Path2Models BMID000000141624: Synthesis and degradation of ketone bodies
Organism: Caldivirga maquilingensis (strain ATCC 700844 / DSM 13496 / JCM 10307 / IC-167)
2 reactions and 3 genes.
The model assigns no subsystems; reactions are grouped by the KEGG pathway of their KEGG reaction, so a group may be only a fragment of its pathway. Arrows are two-way because the pipeline did not curate directions.

- H(+) + CoA + (3S)-3-hydroxy-3-methylglutaryl-CoA(5-) <-> acetoacetyl-CoA(4-) + H2O + acetyl-CoA(4-) in the intracellular. acetyl-CoA:acetoacetyl-CoA C-acetyltransferase (thioester-hydrolysing, carboxymethyl-forming) (EC 2.3.3.10, 4.1.3.5), encoded by CMAQ_RS06375. KEGG R01978.
- CoA + acetoacetyl-CoA(4-) <-> 2 acetyl-CoA(4-) in the intracellular. Acetyl-CoA:acetyl-CoA C-acetyltransferase (EC 2.3.1.16, 2.3.1.9), encoded by CMAQ_RS06385 or CMAQ_RS09980. KEGG R00238.